Glyoxylate and dicarboxylate metabolism in an organism or community that the file does not name
Subsystem of Pseudomonas_E_iridis_S35_bc30_testmultiplegenomes (TheMEMOLab/SalmonMicrobialGenomeAtlas_SMGA), a genome-scale metabolic model of an organism or community that the file does not name. It holds 14 reactions and 24 genes.
The model file names no subsystems; reactions are grouped by the subsystem or pathway that their identifiers have in BiGG, VMH, KEGG or MetaCyc, so a group may be only a fragment of its pathway.

1. hydrogen peroxide hydrogen peroxide oxidoreductase (R_rxn00006), EC 1.11.1.21, 1.11.1.6
   2 H2O + O2 => 2 Hydrogen peroxide  (cytosol)
   Genes: Pseudomonas_E_iridis_S35_bc30__testmultiplegenomes.RAST.CDS.3070 or (Pseudomonas_E_iridis_S35_bc30__testmultiplegenomes.RAST.CDS.431 or Pseudomonas_E_iridis_S35_bc30__testmultiplegenomes.RAST.CDS.594) or Pseudomonas_E_iridis_S35_bc30__testmultiplegenomes.RAST.CDS.5441

2. 4 hydroxy 2 oxoglutarate glyoxylate lyase pyruvate forming (R_rxn00328), EC 4.1.3.16, 4.1.3.42
   4 Hydroxy 2 oxoglutarate <=> Glyoxylate + Pyruvate  (cytosol)
   Genes: Pseudomonas_E_iridis_S35_bc30__testmultiplegenomes.RAST.CDS.1163 and Pseudomonas_E_iridis_S35_bc30__testmultiplegenomes.RAST.CDS.1163

3. glyoxylate carboxy lyase dimerizing tartronate semialdehyde forming (R_rxn00010), EC 4.1.1.47
   H+ + 2 Glyoxylate => CO2 + 2-Hydroxy-3-oxopropanoate  (cytosol)
   Genes: Pseudomonas_E_iridis_S35_bc30__testmultiplegenomes.RAST.CDS.3899

4. hydroxypyruvate aldose ketose isomerase (R_rxn01015), EC 5.3.1.22
   Hydroxypyruvate <=> 2-Hydroxy-3-oxopropanoate  (cytosol)
   Genes: Pseudomonas_E_iridis_S35_bc30__testmultiplegenomes.RAST.CDS.3900

5. Glycerate NAD plus oxidoreductase (R_rxn01280), EC 1.1.1.60
   NAD+ + glyc_R <=> H+ + 2-Hydroxy-3-oxopropanoate + NADH  (cytosol)
   Genes: Pseudomonas_E_iridis_S35_bc30__testmultiplegenomes.RAST.CDS.3901

6. Glycerate NADP plus oxidoreductase (R_rxn01281), EC 1.1.1.60
   NADP+ + glyc_R <=> H+ + 2-Hydroxy-3-oxopropanoate + NADPH  (cytosol)
   Genes: Pseudomonas_E_iridis_S35_bc30__testmultiplegenomes.RAST.CDS.3901

7. glycolate NADP plus oxidoreductase (R_rxn00324), EC 1.1.1.26, 1.1.1.79
   H+ + Glyoxylate + NADPH => NADP+ + Glycolate  (cytosol)
   Genes: Pseudomonas_E_iridis_S35_bc30__testmultiplegenomes.RAST.CDS.4565 or Pseudomonas_E_iridis_S35_bc30__testmultiplegenomes.RAST.CDS.4565

8. Glycolate oxygen 2 oxidoreductase (R_rxn00333), EC 1.1.3.15
   O2 + Glycolate => Hydrogen peroxide + Glyoxylate  (cytosol)
   Genes: Pseudomonas_E_iridis_S35_bc30__testmultiplegenomes.RAST.CDS.3265

9. Glycolate NAD plus oxidoreductase (R_rxn00512), EC 1.1.1.26, 1.1.1.29, 1.1.99.14
   H+ + Glyoxylate + NADH => NAD+ + Glycolate  (cytosol)
   Genes: Pseudomonas_E_iridis_S35_bc30__testmultiplegenomes.RAST.CDS.4565

10. isocitrate glyoxylate lyase succinate forming (R_rxn00336), EC 4.1.3.1
   Isocitrate => Glyoxylate + Succinate  (cytosol)
   Genes: Pseudomonas_E_iridis_S35_bc30__testmultiplegenomes.RAST.CDS.1968

11. 10 Formyltetrahydrofolate amidohydrolase (R_rxn00691), EC 3.5.1.10
   H2O + 10-Formyltetrahydrofolate => H+ + Formate + 5,6,7,8-Tetrahydrofolate  (cytosol)
   Genes: Pseudomonas_E_iridis_S35_bc30__testmultiplegenomes.RAST.CDS.1081 or Pseudomonas_E_iridis_S35_bc30__testmultiplegenomes.RAST.CDS.276

12. Formate NAD plus oxidoreductase (R_rxn00371), EC 1.17.1.9, 1.2.1.2
   NAD+ + Formate => CO2 + NADH  (cytosol)
   Genes: Pseudomonas_E_iridis_S35_bc30__testmultiplegenomes.RAST.CDS.2718 or (Pseudomonas_E_iridis_S35_bc30__testmultiplegenomes.RAST.CDS.2720 or Pseudomonas_E_iridis_S35_bc30__testmultiplegenomes.RAST.CDS.2721 or Pseudomonas_E_iridis_S35_bc30__testmultiplegenomes.RAST.CDS.2722) or Pseudomonas_E_iridis_S35_bc30__testmultiplegenomes.RAST.CDS.5253 or Pseudomonas_E_iridis_S35_bc30__testmultiplegenomes.RAST.CDS.2719

13. 2 Phosphoglycolate phosphohydrolase (R_rxn00980), EC 3.1.3.18
   H2O + 2-Phosphoglycolate => Phosphate + Glycolate  (cytosol)
   Genes: (Pseudomonas_E_iridis_S35_bc30__testmultiplegenomes.RAST.CDS.362 or Pseudomonas_E_iridis_S35_bc30__testmultiplegenomes.RAST.CDS.5412) or Pseudomonas_E_iridis_S35_bc30__testmultiplegenomes.RAST.CDS.1465 or Pseudomonas_E_iridis_S35_bc30__testmultiplegenomes.RAST.CDS.1465 or Pseudomonas_E_iridis_S35_bc30__testmultiplegenomes.RAST.CDS.1376

14. L glutamate ferredoxin oxidoreductase transaminating (R_rxn12822), EC 1.4.7.1
   2 H+ + 2-Oxoglutarate + L-Glutamine + 2 Reduced ferredoxin => 2 L-Glutamate + 2 Oxidized ferredoxin  (cytosol)
   Genes: Pseudomonas_E_iridis_S35_bc30__testmultiplegenomes.RAST.CDS.955